# Ubiquinone and other terpenoid-quinone biosynthesis - Citrobacter amalonaticus FDAARGOS_165
KEGG pathway caf00130
Organism: Citrobacter amalonaticus FDAARGOS_165 (Prokaryotes > Bacteria > Enterobacteria > Citrobacter)
Projected from a reference pathway through KEGG orthologs, so not all of it need apply to this organism.
Only part of this genome's gene assignments is listed here.
Class: Metabolism > Metabolism of cofactors and vitamins

Ubiquinone (UQ), also called coenzyme Q, and plastoquinone (PQ) are electron carriers in oxidative phosphorylation and photosynthesis, respectively. The quinoid nucleus of ubiquinone is derived from the shikimate pathway; 4-hydroxybenzoate is directly formed from chorismate in bacteria, while it can be formed from either chorismate or tyrosine in yeast. The following biosynthesis of terpenoid moiety involves reactions of prenylation, decarboxylation, and three hydroxylations alternating with three methylations. The order of these reactions are somewhat different between bacteria and yeast. Phylloquinone (vitamin K1), menaquinone (vitamin K2), and tocopherol (vitamin E) are fat-soluble vitamins. Phylloquinone is a compound present in all photosynthetic plants serving as a cofactor for photosystem I-mediated electron transport. Menaquinone is an obligatory component of the electron-transfer pathway in bacteria.

## Menaquinone biosynthesis, chorismate (+ polyprenyl-PP) => menaquinol (module M00116, complete in this genome)
(1) Chorismate <=> Isochorismate (R01717, EC 5.4.4.2). Catalysed by isochorismate synthase: AL524_19670; menaquinone-specific isochorismate synthase: AL524_10765.
(2) Isochorismate => 2-Succinyl-5-enolpyruvyl-6-hydroxy-3-cyclohexene-1-carboxylate. Isochorismate + 2-Oxoglutarate <=> 2-Succinyl-5-enolpyruvyl-6-hydroxy-3-cyclohexene-1-carboxylate + CO2 (R08165, EC 2.2.1.9). Catalysed by 2-succinyl-5-enolpyruvyl-6-hydroxy-3-cyclohexene-1-carboxylate synthase: AL524_10770.
(3) 2-Succinyl-5-enolpyruvyl-6-hydroxy-3-cyclohexene-1-carboxylate => (1R,6R)-6-Hydroxy-2-succinylcyclohexa-2,4-diene-1-carboxylate. 2-Succinyl-5-enolpyruvyl-6-hydroxy-3-cyclohexene-1-carboxylate <=> (1R,6R)-6-Hydroxy-2-succinylcyclohexa-2,4-diene-1-carboxylate + Pyruvate (R08166, EC 4.2.99.20). Catalysed by 2-succinyl-6-hydroxy-2,4-cyclohexadiene-1-carboxylate synthase: AL524_10775.
(4) (1R,6R)-6-Hydroxy-2-succinylcyclohexa-2,4-diene-1-carboxylate => 2-Succinylbenzoate. 2-Succinylbenzoate + H2O <=> (1R,6R)-6-Hydroxy-2-succinylcyclohexa-2,4-diene-1-carboxylate (R04031, EC 4.2.1.113). Catalysed by o-succinylbenzoate synthase: AL524_10785.
(5) 2-Succinylbenzoate => 2-Succinylbenzoyl-CoA. ATP + 2-Succinylbenzoate + CoA <=> AMP + Diphosphate + 2-Succinylbenzoyl-CoA (R04030, EC 6.2.1.26). Catalysed by o-succinylbenzoate---CoA ligase: AL524_10790.
(6) 2-Succinylbenzoyl-CoA <=> 1,4-Dihydroxy-2-naphthoyl-CoA. 2-Succinylbenzoyl-CoA <=> 1,4-Dihydroxy-2-naphthoyl-CoA + H2O (R07263, EC 4.1.3.36). Catalysed by naphthoate synthase: AL524_10780.
(7) 1,4-Dihydroxy-2-naphthoyl-CoA => 1,4-Dihydroxy-2-naphthoate. 1,4-Dihydroxy-2-naphthoyl-CoA + H2O <=> 1,4-Dihydroxy-2-naphthoate + CoA (R07262, EC 3.1.2.28). Catalysed by 1,4-dihydroxy-2-naphthoyl-CoA hydrolase: AL524_16105.
(8) 1,4-Dihydroxy-2-naphthoate + all-trans-Polyprenyl diphosphate => Demethylmenaquinol. all-trans-Polyprenyl diphosphate + 1,4-Dihydroxy-2-naphthoate <=> Demethylmenaquinol + Diphosphate + CO2 (R10757, EC 2.5.1.74). Catalysed by 1,4-dihydroxy-2-naphthoate polyprenyltransferase: AL524_04380.
(9) Demethylmenaquinol => Menaquinol. Demethylmenaquinol + S-Adenosyl-L-methionine <=> Menaquinol + S-Adenosyl-L-homocysteine (R09736, EC 2.1.1.163). Catalysed by demethylmenaquinone methyltransferase / 2-methoxy-6-polyprenyl-1,4-benzoquinol methylase: AL524_03625.

## Ubiquinone biosynthesis, prokaryotes, chorismate (+ polyprenyl-PP) => ubiquinol (module M00117, complete in this genome)
(1) Chorismate <=> 4-Hydroxybenzoate. 4-Hydroxybenzoate + Pyruvate <=> Chorismate (R01302, EC 4.1.3.40). Catalysed by chorismate lyase: AL524_05070.
(2) 4-Hydroxybenzoate + all-trans-Polyprenyl diphosphate => 4-Hydroxy-3-polyprenylbenzoate. all-trans-Polyprenyl diphosphate + 4-Hydroxybenzoate <=> 4-Hydroxy-3-polyprenylbenzoate + Diphosphate (R05000, EC 2.5.1.39). Catalysed by 4-hydroxybenzoate polyprenyltransferase: ubiA (AL524_05075).
(3) 4-Hydroxy-3-polyprenylbenzoate => 2-Polyprenylphenol. 2-Polyprenylphenol + CO2 <=> 4-Hydroxy-3-polyprenylbenzoate (R04985, EC 4.1.1.98). Catalysed by 4-hydroxy-3-polyprenylbenzoate decarboxylase: AL524_03665; flavin prenyltransferase: AL524_08075, AL524_10560.
(4) 2-Polyprenylphenol => 2-Polyprenyl-6-hydroxyphenol. 2-Polyprenylphenol + NADPH + H+ + Oxygen <=> 2-Polyprenyl-6-hydroxyphenol + NADP+ + H2O (R08768, EC 1.14.13.240). Catalysed by 2-polyprenylphenol 6-hydroxylase: AL524_07000.
(5) 2-Polyprenyl-6-hydroxyphenol => 2-Polyprenyl-6-methoxyphenol. 2-Polyprenyl-6-hydroxyphenol + S-Adenosyl-L-methionine <=> 2-Polyprenyl-6-methoxyphenol + S-Adenosyl-L-homocysteine (R08769, EC 2.1.1.222). Catalysed by 2-polyprenyl-6-hydroxyphenyl methylase / 3-demethylubiquinone-9 3-methyltransferase: AL524_10925.
(6) 2-Polyprenyl-6-methoxyphenol => 2-Methoxy-6-all-trans-polyprenyl-1,4-benzoquinol. Reaction R12658.
(7) 2-Methoxy-6-all-trans-polyprenyl-1,4-benzoquinol => 5-Methoxy-2-methyl-3-(all-trans-polyprenyl)benzene-1,4-diol. S-Adenosyl-L-methionine + 2-Methoxy-6-all-trans-polyprenyl-1,4-benzoquinol <=> S-Adenosyl-L-homocysteine + 5-Methoxy-2-methyl-3-(all-trans-polyprenyl)benzene-1,4-diol (R09737, EC 2.1.1.201). Catalysed by demethylmenaquinone methyltransferase / 2-methoxy-6-polyprenyl-1,4-benzoquinol methylase: AL524_03625.
(8) 5-Methoxy-2-methyl-3-(all-trans-polyprenyl)benzene-1,4-diol => 3-Demethylubiquinol. 5-Methoxy-2-methyl-3-(all-trans-polyprenyl)benzene-1,4-diol + Reduced acceptor + Oxygen <=> 3-Demethylubiquinol + Acceptor + H2O (R12067, EC 1.14.99.60). Catalysed by 3-demethoxyubiquinol 3-hydroxylase: AL524_19365.
(9) 3-Demethylubiquinol => Ubiquinol. S-Adenosyl-L-methionine + 3-Demethylubiquinol <=> S-Adenosyl-L-homocysteine + Ubiquinol (R12657, EC 2.1.1.64). Catalysed by 2-polyprenyl-6-hydroxyphenyl methylase / 3-demethylubiquinone-9 3-methyltransferase: AL524_10925.

## Ubiquinone biosynthesis, O2-independent, prokaryotes, chorismate (+ polyprenyl-PP) => ubiquinol (module M00989, partly present)
(1) Chorismate <=> 4-Hydroxybenzoate. Reaction R01302 (AL524_05070), as in step 1 of module M00117.
(2) 4-Hydroxybenzoate + all-trans-Polyprenyl diphosphate => 4-Hydroxy-3-polyprenylbenzoate. Reaction R05000 (ubiA), as in step 2 of module M00117.
(3) 4-Hydroxy-3-polyprenylbenzoate => 2-Polyprenylphenol. Reaction R04985 (AL524_03665, AL524_08075, AL524_10560), as in step 3 of module M00117.
(4) 2-Polyprenylphenol => 2-Polyprenyl-6-hydroxyphenol. 2-Polyprenylphenol + Prephenate + Acceptor <=> 2-Polyprenyl-6-hydroxyphenol + Phenylpyruvate + CO2 + Reduced acceptor (R13439, EC 1.97.1.15). Catalysed by 2-(all-trans-polyprenyl)phenol 6-hydroxylase (prephenate) UbiU: AL524_23800; 2-(all-trans-polyprenyl)phenol 6-hydroxylase (prephenate) UbiV: AL524_23805.
(5) 2-Polyprenyl-6-hydroxyphenol => 2-Polyprenyl-6-methoxyphenol. Reaction R08769 (AL524_10925), as in step 5 of module M00117.
(6) 2-Polyprenyl-6-methoxyphenol => 2-Methoxy-6-all-trans-polyprenyl-1,4-benzoquinol. 2-Polyprenyl-6-methoxyphenol + Prephenate + Acceptor <=> 2-Methoxy-6-all-trans-polyprenyl-1,4-benzoquinol + Phenylpyruvate + CO2 + Reduced acceptor (R13440, EC 1.97.1.15). Catalysed by 2-(all-trans-polyprenyl)phenol 6-hydroxylase (prephenate) UbiU: AL524_23800; 2-(all-trans-polyprenyl)phenol 6-hydroxylase (prephenate) UbiV: AL524_23805.
(7) 2-Methoxy-6-all-trans-polyprenyl-1,4-benzoquinol => 5-Methoxy-2-methyl-3-(all-trans-polyprenyl)benzene-1,4-diol. Reaction R09737 (AL524_03625), as in step 7 of module M00117.
(8) 5-Methoxy-2-methyl-3-(all-trans-polyprenyl)benzene-1,4-diol => 3-Demethylubiquinol. 5-Methoxy-2-methyl-3-(all-trans-polyprenyl)benzene-1,4-diol + Prephenate + Acceptor <=> 3-Demethylubiquinol + Phenylpyruvate + CO2 + Reduced acceptor (R13441, EC 1.97.1.15). Catalysed by 2-(all-trans-polyprenyl)phenol 6-hydroxylase (prephenate) UbiU: AL524_23800; 2-(all-trans-polyprenyl)phenol 6-hydroxylase (prephenate) UbiV: AL524_23805.
(9) 3-Demethylubiquinol => Ubiquinol. Reaction R12657 (AL524_10925), as in step 9 of module M00117.

## Further reactions
Phylloquinone => Phylloquinol. Phylloquinone + NADH + H+ <=> Phylloquinol + NAD+ (R03816, EC 1.6.5.2). Catalysed by NAD(P)H dehydrogenase (quinone): AL524_17235; NAD(P)H dehydrogenase (quinone): AL524_06010.
Links 2-Polyprenyl-3-methyl-6-methoxy-1,4-benzoquinone and 2-Polyprenyl-3-methyl-5-hydroxy-6-methoxy-1,4-benzoquinone. 2-Polyprenyl-3-methyl-6-methoxy-1,4-benzoquinone + Reduced acceptor + Oxygen <=> 2-Polyprenyl-3-methyl-5-hydroxy-6-methoxy-1,4-benzoquinone + Acceptor + H2O (R08775, EC 1.14.13.-). Catalysed by 3-demethoxyubiquinol 3-hydroxylase: AL524_19365.
Menaquinone => Menaquinol. Menaquinone + H+ + NADH <=> Menaquinol + NAD+ (R02964, EC 1.6.5.2). Catalysed by NAD(P)H dehydrogenase (quinone): AL524_17235; NAD(P)H dehydrogenase (quinone): AL524_06010.
2-Polyprenyl-6-methoxy-1,4-benzoquinone + S-Adenosyl-L-methionine <=> 2-Polyprenyl-3-methyl-6-methoxy-1,4-benzoquinone + S-Adenosyl-L-homocysteine (R08774). Catalysed by demethylmenaquinone methyltransferase / 2-methoxy-6-polyprenyl-1,4-benzoquinol methylase: AL524_03625.

## Modules complete in this genome
Menaquinone biosynthesis, chorismate (+ polyprenyl-PP) => menaquinol (M00116)
Ubiquinone biosynthesis, prokaryotes, chorismate (+ polyprenyl-PP) => ubiquinol (M00117)
